Valine, leucine and isoleucine biosynthesis in an organism or community that the file does not name
Subsystem of iRC1080-Chapman3 (JamesOrr270/computational_approaches_to_biology), a genome-scale metabolic model of an organism or community that the file does not name. It holds 25 reactions and 15 genes.

1. dihydroxy-acid dehydratase (DHAD)
   (R)-2,3-Dihydroxy-3-methylpentanoate → (S)-3-Methyl-2-oxopentanoate + H2O  (cytosol)
   Genes: CRv4_Au5.s4.g11753.t1

2. branched-chain-amino-acid transaminase (BCTA)
   (S)-3-Methyl-2-oxopentanoate + L-Glutamate ⇌ 2-Oxoglutarate + L-Isoleucine  (cytosol)
   Genes: CRv4_Au5.s10.g799.t1

3. branched-chain-amino-acid transaminase, glutamate forming (BCTA(glu))
   2-Oxoglutarate + L-Leucine ⇌ 4-Methyl-2-oxopentanoate + L-Glutamate  (cytosol)
   Genes: CRv4_Au5.s10.g799.t1

4. branched-chain-amino-acid transaminase, valine forming (BCTA(val))
   2-Oxoglutarate + L-Valine → 3-Methyl-2-oxobutanoate + L-Glutamate  (cytosol)
   Genes: CRv4_Au5.s10.g799.t1

5. 2-isopropylmalate synthase (IPMS)
   3-Methyl-2-oxobutanoate + Acetyl-CoA + H2O → 3-Carboxy-3-hydroxy-4-methylpentanoate + CoA + H+  (cytosol)
   Genes: CRv4_Au5.s6.g12572.t1

6. 3-isopropylmalate dehydratase (IMDHT)
   3-Carboxy-3-hydroxy-4-methylpentanoate ⇌ 2-Isopropylmaleate + H2O  (cytosol)
   Genes: CRv4_Au5.s1.g1060.t1 and CRv4_Au5.s6.g12448.t1

7. 3-isopropylmalate dehydratase, 3-Carboxy-2-hydroxy-4-methylpentanoate forming (IMDHT(3c2hmp))
   2-Isopropylmaleate + H2O ⇌ 3-Carboxy-2-hydroxy-4-methylpentanoate  (cytosol)
   Genes: CRv4_Au5.s1.g1060.t1 and CRv4_Au5.s6.g12448.t1

8. 3-isopropylmalate dehydrogenase (IMDH)
   3-Carboxy-2-hydroxy-4-methylpentanoate + NAD+ → 3-Carboxy-4-methyl-2-oxopentanoate + H+ + NADH  (cytosol)
   Genes: CRv4_Au5.s7.g13944.t1

9. 4-Methyl-2-oxopentanoate conversion (MOPC)
   3-Carboxy-4-methyl-2-oxopentanoate + H+ → 4-Methyl-2-oxopentanoate + CO2  (cytosol)

10. isoleucine---tRNA ligase (ILETL)
   ATP + L-Isoleucine + tRNA(Ile) → AMP + L-Isoleucyl-tRNA(Ile) + Diphosphate  (cytosol)
   Genes: CRv4_Au5.s16.g6096.t1

11. dihydroxy-acid dehydratase, 3-Methyl-2-oxobutanoate (DHAD(3mob))
   (R)-2,3-Dihydroxy-3-methylbutanoate → 3-Methyl-2-oxobutanoate + H2O  (cytosol)
   Genes: CRv4_Au5.s4.g11753.t1

12. ketol-acid reductoisomerase,  3-Hydroxy-3-methyl-2-oxobutanoic acid forming (KARI(3hmoa))
   (S)-2-Acetolactate ⇌ 3-Hydroxy-3-methyl-2-oxobutanoic acid  (chloroplast)
   Genes: CRv4_Au5.s10.g343.t1

13. ketol-acid reductoisomerase, (R)-2,3-Dihydroxy-3-methylbutanoate forming (KARI(23dhmb))
   3-Hydroxy-3-methyl-2-oxobutanoic acid + H+ + NADPH → (R)-2,3-Dihydroxy-3-methylbutanoate + NADP+  (chloroplast)
   Genes: CRv4_Au5.s10.g343.t1

14. dihydroxy-acid dehydratase, 3-Methyl-2-oxobutanoate, chloroplast (DHAD(3mob)h)
   (R)-2,3-Dihydroxy-3-methylbutanoate → 3-Methyl-2-oxobutanoate + H2O  (chloroplast)
   Genes: CRv4_Au5.s4.g11753.t1

15. leucine---tRNA ligase (LEUTL)
   ATP + L-Leucine + tRNA(Leu) → AMP + L-Leucyl-tRNA(Leu) + Diphosphate  (cytosol)
   Genes: CRv4_Au5.s13.g4634.t1 or CRv4_Au5.s6.g13269.t1

16. threonine ammonia-lyase (TAL), EC 4.3.1.19
   L-Threonine → 2-Oxobutanoate + Ammonium  (chloroplast)
   Genes: CRv4_Au5.s2.g8272.t1

17. acetolactate synthase, 2-Aceto-2-hydroxybutanoate forming (ACAS(2ahbut))
   2-(alpha-Hydroxyethyl)thiamine diphosphate + 2-Oxobutanoate → (S)-2-Aceto-2-hydroxybutanoate + Thiamine diphosphate  (chloroplast)
   Genes: CRv4_Au5.s23.g9893.t1 and CRv4_Au5.s29.g10106.t1

18. ketol-acid reductoisomerase (KARI), EC 1.1.1.86, 5.4.99.3
   (S)-2-Aceto-2-hydroxybutanoate ⇌ (R)-3-Hydroxy-3-methyl-2-oxopentanoate  (chloroplast)
   Genes: CRv4_Au5.s10.g343.t1

19. ketol-acid reductoisomerase, (R)-2,3-Dihydroxy-3-methylpentanoate forming (KARI(23dhmp))
   (R)-3-Hydroxy-3-methyl-2-oxopentanoate + H+ + NADPH → (R)-2,3-Dihydroxy-3-methylpentanoate + NADP+  (chloroplast)
   Genes: CRv4_Au5.s10.g343.t1

20. dihydroxy-acid dehydratase, chloroplast (DHADh), EC 4.2.1.9
   (R)-2,3-Dihydroxy-3-methylpentanoate → (S)-3-Methyl-2-oxopentanoate + H2O  (chloroplast)
   Genes: CRv4_Au5.s4.g11753.t1

21. branched-chain-amino-acid transaminase, chloroplast (BCTAh), EC 2.6.1.42
   (S)-3-Methyl-2-oxopentanoate + L-Glutamate ⇌ 2-Oxoglutarate + L-Isoleucine  (chloroplast)
   Genes: CRv4_Au5.s10.g799.t1

22. branched-chain-amino-acid transaminase, glutamate forming, chloroplast (BCTA(glu)h)
   2-Oxoglutarate + L-Leucine ⇌ 4-Methyl-2-oxopentanoate + L-Glutamate  (chloroplast)
   Genes: CRv4_Au5.s10.g799.t1

23. branched-chain-amino-acid transaminase, valine forming, chloroplast (BCTA(val)h)
   2-Oxoglutarate + L-Valine → 3-Methyl-2-oxobutanoate + L-Glutamate  (chloroplast)
   Genes: CRv4_Au5.s10.g799.t1

24. valine---tRNA ligase (VALTL)
   ATP + tRNA(Val) + L-Valine → AMP + Diphosphate + L-Valyl-tRNA(Val)  (cytosol)
   Genes: CRv4_Au5.s12.g3806.t1 or CRv4_Au5.s7.g14442.t1

25. valine---tRNA ligase, chloroplast (VALTLh), EC 6.1.1.9
   ATP + tRNA(Val) + L-Valine → AMP + Diphosphate + L-Valyl-tRNA(Val)  (chloroplast)
   Genes: CRv4_Au5.s12.g3806.t1 or CRv4_Au5.s7.g14442.t1

Genes: CRv4_Au5.s23.g9893.t1, CRv4_Au5.s29.g10106.t1, CRv4_Au5.s4.g11753.t1, CRv4_Au5.s16.g6096.t1, CRv4_Au5.s7.g13944.t1, CRv4_Au5.s1.g1060.t1, CRv4_Au5.s6.g12448.t1, CRv4_Au5.s6.g12572.t1, CRv4_Au5.s10.g343.t1, CRv4_Au5.s13.g4634.t1, CRv4_Au5.s6.g13269.t1, CRv4_Au5.s2.g8272.t1, CRv4_Au5.s12.g3806.t1, CRv4_Au5.s7.g14442.t1, CRv4_Au5.s10.g799.t1